GECKO model of The Consensus Genome-Scale Metabolic Model of Yeast (SchubertP/DeleteriousGenes): Glycine, serine and threonine metabolism
Organism: Saccharomyces cerevisiae S288C
41 reactions and 23 genes.

- ATP + L-aspartate + 0.183423 Aspartokinase → 4-phospho-L-aspartate + ADP in the cytoplasm. aspartate kinase (EC 2.7.2.4), encoded by HOM3 [YER052C]. PMID 9315655. KEGG R00480; MetaNetX MNXR96085.
- 4-phospho-L-aspartate + H+ + NADPH + 1.00149 Aspartate-semialdehyde dehydrogenase → L-aspartate 4-semialdehyde + NADP(+) + phosphate in the cytoplasm. aspartate-semialdehyde dehydrogenase (EC 1.2.1.11), encoded by HOM2 [YDR158W]. PMID 2570346. KEGG R02291; MetaNetX MNXR96039.
- H+ + L-aspartate 4-semialdehyde + NADH + 1.10965 Homoserine dehydrogenase → L-homoserine + NAD in the cytoplasm. homoserine dehydrogenase (NADH) (EC 1.1.1.3), encoded by HOM6 [YJR139C]. PMID 11341914, 8500624. KEGG R01775; MetaNetX MNXR100734.
- ATP + L-homoserine + 1.58312 Homoserine kinase → ADP + H+ + O-phospho-L-homoserine in the cytoplasm. homoserine kinase (EC 2.7.1.39), encoded by THR1 [YHR025W]. PMID 8973190. KEGG R01771; MetaNetX MNXR100737.
- H2O + O-phospho-L-homoserine + 0.559055 Threonine synthase → L-threonine + phosphate in the cytoplasm. threonine synthase (EC 4.2.3.1), encoded by THR4 [YCR053W]. PMID 8082795. KEGG R01466; MetaNetX MNXR104846.
- L-threonine + 0.1861 Low specificity L-threonine aldolase → acetaldehyde + L-glycine in the cytoplasm. threonine aldolase (EC 4.1.2.48), encoded by GLY1 [YEL046C]. PMID 9151955. KEGG R00751; MetaNetX MNXR104833.
- 5,10-methylenetetrahydrofolate + H2O + L-glycine + 1.2775 Serine hydroxymethyltransferase, cytosolic → L-serine + THF in the cytoplasm. glycine hydroxymethyltransferase (rev) (EC 2.1.2.1), encoded by SHM2 [YLR058C]. PMID 8852837. KEGG R00945; MetaNetX MNXR100142.
- L-homocysteine + L-serine + 0.848852 Cystathionine beta-synthase → H2O + L-cystathionine in the cytoplasm. cystathionine beta-synthase (EC 4.2.1.22), encoded by CYS4 [YGR155W]. PMID 10766767. KEGG R01290; MetaNetX MNXR97019.
- L-serine + THF + 1.2775 Serine hydroxymethyltransferase, cytosolic → 5,10-methylenetetrahydrofolate + H2O + L-glycine in the cytoplasm. glycine hydroxymethyltransferase (EC 2.1.2.1), encoded by SHM2 [YLR058C]. PMID 8852837. KEGG R00945; MetaNetX MNXR100142.
- L-serine + NADP(+) + 1.53912 NADP-dependent 3-hydroxy acid dehydrogenase → H+ + L-alpha-formylglycine + NADPH in the cytoplasm. L-serine dehydrogenase (EC 1.1.1.381), encoded by ORA1 [YMR226C]. PMID 12535615. KEGG R06126; MetaNetX MNXR101242.
- L-serine + 0.446707 Catabolic L-serine/threonine dehydratase [Includes: L-serine dehydratase → ammonium + pyruvate in the cytoplasm. L-serine deaminase (EC 4.3.1.17, 4.3.1.19), encoded by CHA1 [YCL064C]. PMID 2194168. KEGG R00220; MetaNetX MNXR104339.
- L-threonine + 0.396377 Catabolic L-serine/threonine dehydratase [Includes: L-serine dehydratase → 2-oxobutanoate + ammonium in the cytoplasm. L-threonine deaminase (EC 4.3.1.17, 4.3.1.19), encoded by CHA1 [YCL064C]. PMID 1628804. KEGG R00996; MetaNetX MNXR104714.
- H+ + L-aspartate 4-semialdehyde + NADPH + 1.10965 Homoserine dehydrogenase → L-homoserine + NADP(+) in the cytoplasm. homoserine dehydrogenase (NADP) (EC 1.1.1.3), encoded by HOM6 [YJR139C]. PMID 8500624. KEGG R01775; MetaNetX MNXR100734.
- L-allothreonine + NADP(+) + 1.50637 NADP-dependent 3-hydroxy acid dehydrogenase → H+ + L-2-amino-3-oxobutanoate + NADPH in the cytoplasm. L-allo-threonine dehydrogenase (EC 1.1.1.381), encoded by ORA1 [YMR226C]. PMID 12535615. KEGG R10851; MetaNetX MNXR96121.
- H+ + L-2-amino-3-oxobutanoate → aminoacetone + CO2 in the cytoplasm. L-2-amino-3-oxobutanoate decarboxylation (spontaneous) (EC 1.1.1.381), no gene assigned. KEGG R03758; MetaNetX MNXR95851.
- aminoacetone + H2O + oxygen → ammonium + hydrogen peroxide + methylglyoxal in the cytoplasm. Aminoacetone:oxygen oxidoreductase(deaminating)(flavin-containing) (EC 1.4.3.21, 1.4.3.4, 1.4.3.6), no gene assigned. PMID 3086094. KEGG R02529; MetaNetX MNXR95149.
- CoA + L-2-amino-3-oxobutanoate → acetyl-CoA + L-glycine in the cytoplasm. glycine C-acetyltransferase (EC 2.3.1.29, 2.3.1.37), no gene assigned. PMID 3086094. KEGG R00371; MetaNetX MNXR100313.
- H+ + L-2-amino-3-oxobutanoate + NADPH + 1.50637 NADP-dependent 3-hydroxy acid dehydrogenase → L-allothreonine + NADP(+) in the cytoplasm. L-allo-threonine dehydrogenase (rev) (EC 1.1.1.381), encoded by ORA1 [YMR226C]. PMID 12535615. KEGG R10851; MetaNetX MNXR96121.
- L-allothreonine + 0.345958 Low specificity L-threonine aldolase → acetaldehyde + L-glycine in the cytoplasm. L-allo-threonine aldolase (EC 4.1.2.48), encoded by GLY1 [YEL046C]. PMID 9151955. KEGG R06171; MetaNetX MNXR104834.
- H2O + O-phosphonatooxy-D-serine(2-) ⇌ phosphate + D-Serine in the cytoplasm. D-O-Phosphoserine phosphohydrolase (EC 3.1.3.3), no gene assigned. KEGG R02853; MetaNetX MNXR103265.
- D-Serine + 0.370586 D-serine dehydratase → ammonium + pyruvate in the cytoplasm. D-serine ammonia-lyase (EC 4.3.1.18), encoded by DSD1 [YGL196W]. KEGG R00221; MetaNetX MNXR104338.
- L-threonine + 0.725523 Threonine dehydratase, mitochondrial → 2-oxobutanoate + ammonium in the mitochondrion. L-threonine deaminase (EC 4.3.1.19), encoded by ILV1 [YER086W]. PMID 3289762. KEGG R00996; MetaNetX MNXR104714.
- H2O + O-phospho-L-threonine → L-threonine + phosphate in the cytoplasm. acid phosphatase / phosphotransferase (EC 3.1.3.-), no gene assigned. MetaNetX MNXR103332.
- 3-phosphonato-D-glycerate(3-) + NAD + 0.856525 D-3-phosphoglycerate dehydrogenase 1 → 3-phospho-hydroxypyruvate + H+ + NADH in the cytoplasm. phosphoglycerate dehydrogenase (iso1) (EC 1.1.1.399, 1.1.1.95), encoded by SER3 [YER081W]. PMID 12525494. KEGG R01513; MetaNetX MNXR102527.
- 3-phospho-hydroxypyruvate + L-glutamate + 0.718974 Phosphoserine aminotransferase → 2-oxoglutarate + 3-phospho-serine in the cytoplasm. phosphoserine transaminase (EC 2.6.1.52), encoded by SER1 [YOR184W]. PMID 8017107. KEGG R04173; MetaNetX MNXR103225.
- 2-oxoglutarate + H+ + NADH + 0.595108 D-3-phosphoglycerate dehydrogenase 1 → NAD + 2-hydroxyglutarate in the cytoplasm. phosphoglycerate dehydrogenase (iso1) (rev) (EC 1.1.1.95), encoded by SER3 [YER081W]. KEGG R08198; MetaNetX MNXR111769.
- NAD + 2-hydroxyglutarate + 0.595108 D-3-phosphoglycerate dehydrogenase 1 → 2-oxoglutarate + H+ + NADH in the cytoplasm. phosphoglycerate dehydrogenase (iso1) (EC 1.1.1.95), encoded by SER3 [YER081W]. KEGG R08198; MetaNetX MNXR111769.
- 2-oxoglutarate + H+ + NADH + 0.650313 D-3-phosphoglycerate dehydrogenase 2 → NAD + 2-hydroxyglutarate in the cytoplasm. phosphoglycerate dehydrogenase (iso2) (rev) (EC 1.1.1.95), encoded by SER33 [YIL074C]. KEGG R08198; MetaNetX MNXR111769.
- NAD + 2-hydroxyglutarate + 0.650313 D-3-phosphoglycerate dehydrogenase 2 → 2-oxoglutarate + H+ + NADH in the cytoplasm. phosphoglycerate dehydrogenase (iso2) (EC 1.1.1.95), encoded by SER33 [YIL074C]. KEGG R08198; MetaNetX MNXR111769.
- 3-phospho-serine + H2O + 0.381661 Phosphoserine phosphatase → L-serine + phosphate in the cytoplasm. phosphoserine phosphatase (L-serine) (EC 3.1.3.3), encoded by SER2 [YGR208W]. PMID 1326413. KEGG R00582; MetaNetX MNXR103260.
- 3-phosphonato-D-glycerate(3-) + NAD + 0.935398 D-3-phosphoglycerate dehydrogenase 2 → 3-phospho-hydroxypyruvate + H+ + NADH in the cytoplasm. phosphoglycerate dehydrogenase (iso2) (EC 1.1.1.399, 1.1.1.95), encoded by SER33 [YIL074C]. PMID 12525494. KEGG R01513; MetaNetX MNXR102527.
- H+ + L-glycine + lipoamide + 0.0001 glycine cleavage complex H N6-dihydrolipoyl-L-lysine + 0.554794 Glycine cleavage system H protein, mitochondrial + 1.31278 Aminomethyltransferase, mitochondrial + 1.59445 Dihydrolipoyl dehydrogenase, mitochondrial + 6.75749 Glycine dehydrogenase → CO2 + S(8)-aminomethyldihydrolipoamide in the mitochondrion. glycine-cleavage complex (lipoamide) (EC 1.4.4.2, 1.8.1.4, 2.1.2.10), encoded by GCV3 [YAL044C] and GCV1 [YDR019C] and LPD1 [YFL018C] and GCV2 [YMR189W]. MetaNetX MNXR100065.
- S(8)-aminomethyldihydrolipoamide + THF + 0.0001 glycine cleavage complex H N6-dihydrolipoyl-L-lysine + 0.554794 Glycine cleavage system H protein, mitochondrial + 1.31278 Aminomethyltransferase, mitochondrial + 1.59445 Dihydrolipoyl dehydrogenase, mitochondrial + 6.75749 Glycine dehydrogenase → 5,10-methylenetetrahydrofolate + ammonium + dihydrolipoamide in the mitochondrion. glycine-cleavage system (lipoamide) (EC 1.4.4.2, 1.8.1.4, 2.1.2.10), encoded by GCV3 [YAL044C] and GCV1 [YDR019C] and LPD1 [YFL018C] and GCV2 [YMR189W]. Closed in the default model.
- dihydrolipoamide + NAD + 0.0001 glycine cleavage complex H N6-dihydrolipoyl-L-lysine + 0.157283 Glycine cleavage system H protein, mitochondrial + 0.372172 Aminomethyltransferase, mitochondrial + 0.452023 Dihydrolipoyl dehydrogenase, mitochondrial + 1.91574 Glycine dehydrogenase → H+ + lipoamide + NADH in the mitochondrion. glycine-cleavage complex (lipoamide) (iso1) (EC 1.2.4.2, 1.4.4.2, 1.8.1.4, 2.1.2.10, 2.3.1.61), encoded by GCV3 [YAL044C] and GCV1 [YDR019C] and LPD1 [YFL018C] and GCV2 [YMR189W]. KEGG R01698; MetaNetX MNXR100066.
- dihydrolipoamide + NAD + 0.0001 glycine cleavage complex H N6-dihydrolipoyl-L-lysine + 0.361218 Dihydrolipoyllysine-residue succinyltransferase component of 2-oxoglutarate dehydrogenase complex, mitochondrial + 0.386853 Dihydrolipoyl dehydrogenase, mitochondrial + 0.819518 2-oxoglutarate dehydrogenase, mitochondrial → H+ + lipoamide + NADH in the mitochondrion. glycine-cleavage complex (lipoamide) (iso2) (EC 1.2.4.2, 1.4.4.2, 1.8.1.4, 2.1.2.10, 2.3.1.61), encoded by KGD2 [YDR148C] and LPD1 [YFL018C] and KGD1 [YIL125W]. KEGG R01698; MetaNetX MNXR100066.
- 5,10-methylenetetrahydrofolate + H2O + L-glycine + 1.52687 Serine hydroxymethyltransferase, mitochondrial → L-serine + THF in the mitochondrion. glycine hydroxymethyltransferase (rev) (EC 2.1.2.1), encoded by SHM1 [YBR263W]. PMID 22672422, 8852837. KEGG R00945; MetaNetX MNXR100142.
- L-serine + THF + 1.52687 Serine hydroxymethyltransferase, mitochondrial → 5,10-methylenetetrahydrofolate + H2O + L-glycine in the mitochondrion. glycine hydroxymethyltransferase (EC 2.1.2.1), encoded by SHM1 [YBR263W]. PMID 22672422, 8852837. KEGG R00945; MetaNetX MNXR100142.
- L-glycine + lipoylprotein + 0.0001 glycine cleavage complex H N6-dihydrolipoyl-L-lysine + 0.249866 Glycine cleavage system H protein, mitochondrial + 0.591247 Aminomethyltransferase, mitochondrial + 0.718101 Dihydrolipoyl dehydrogenase, mitochondrial + 3.04341 Glycine dehydrogenase → CO2 + S(8)-aminomethyldihydrolipoylprotein in the mitochondrion. glycine-cleavage complex (lipoylprotein) (EC 1.4.4.2, 1.8.1.4, 2.1.2.10), encoded by GCV3 [YAL044C] and GCV1 [YDR019C] and LPD1 [YFL018C] and GCV2 [YMR189W]. KEGG R03425; MetaNetX MNXR100067.
- H+ + S(8)-aminomethyldihydrolipoylprotein + THF + 0.0001 glycine cleavage complex H N6-dihydrolipoyl-L-lysine + 0.207653 Glycine cleavage system H protein, mitochondrial + 0.49136 Aminomethyltransferase, mitochondrial + 0.596783 Dihydrolipoyl dehydrogenase, mitochondrial + 2.52925 Glycine dehydrogenase → 5,10-methylenetetrahydrofolate + ammonium + dihydrolipoylprotein in the mitochondrion. glycine-cleavage complex (lipoylprotein) (EC 1.4.4.2, 1.8.1.4, 2.1.2.10), encoded by GCV3 [YAL044C] and GCV1 [YDR019C] and LPD1 [YFL018C] and GCV2 [YMR189W]. KEGG R04125; MetaNetX MNXR100068. Closed in the default model.
- dihydrolipoylprotein + NAD + 0.0001 glycine cleavage complex H N6-dihydrolipoyl-L-lysine + 0.64726 Glycine cleavage system H protein, mitochondrial + 1.53158 Aminomethyltransferase, mitochondrial + 1.86019 Dihydrolipoyl dehydrogenase, mitochondrial + 7.88373 Glycine dehydrogenase → H+ + lipoylprotein + NADH in the mitochondrion. glycine-cleavage complex (lipoylprotein) (EC 1.4.4.2, 1.8.1.4, 2.1.2.10), encoded by GCV3 [YAL044C] and GCV1 [YDR019C] and LPD1 [YFL018C] and GCV2 [YMR189W]. KEGG R03815; MetaNetX MNXR100069.
- L-glycine + NAD + THF + 0.0001 glycine cleavage complex H N6-dihydrolipoyl-L-lysine + 0.482876 Glycine cleavage system H protein, mitochondrial + 1.14261 Aminomethyltransferase, mitochondrial + 1.38776 Dihydrolipoyl dehydrogenase, mitochondrial + 5.88152 Glycine dehydrogenase → 5,10-methylenetetrahydrofolate + ammonium + CO2 + NADH in the mitochondrion. glycine cleavage system (EC 1.4.4.2, 1.8.1.4, 2.1.2.10), encoded by GCV3 [YAL044C] and GCV1 [YDR019C] and LPD1 [YFL018C] and GCV2 [YMR189W]. Closed in the default model.